One subsystem of AGORA 1.03 Rhodococcus equi NBRC 101255 = C 701, a genome-scale metabolic model of Rhodococcus equi NBRC 101255 = C 701: 26 reactions and 24 genes.

- 3-hydroxycinnamic acid + H+ + NADH + O2 => 2,3-dihydroxicinnamic acid + H2O + NAD+ in the cytosol. 3-hydroxycinnamate hydroxylase (EC 1.14.13.127), encoded by g.208134.CDS.3399.
- 2,3-dihydroxicinnamic acid + O2 => H+ + 2-hydroxy-6-ketononatrienedioate in the cytosol. 2,3-dihydroxycinnamate 1,2-dioxygenase (EC 1.13.11.16), encoded by g.208134.CDS.3463 or g.208134.CDS.3949.
- 3-(3-hydroxy-phenyl)propionate + H+ + NADH + O2 => 3-(2,3-Dihydroxyphenyl)propanoate + H2O + NAD+ in the cytosol. 3-(3-hydroxy-phenyl)propionate hydroxylase (EC 1.14.13.127), encoded by g.208134.CDS.3399.
- 3-(2,3-Dihydroxyphenyl)propanoate + O2 => H+ + 2-Hydroxy-6-oxonona-2,4-diene-1,9-dioate in the cytosol. 2,3-dihydroxypheylpropionate 1,2-dioxygenase (EC 1.13.11.16), encoded by g.208134.CDS.3463 or g.208134.CDS.3949.
- D-Erythrose 4-phosphate + H2O + Phosphoenolpyruvate => 2-Dehydro-3-deoxy-D-arabino-heptonate 7-phosphate + phosphate in the cytosol. 3-deoxy-D-arabino-heptulosonate 7-phosphate synthetase (EC 2.5.1.54), encoded by g.208134.CDS.2074 and unknown gene and g.208134.CDS.1314.
- 2-Dehydro-3-deoxy-D-arabino-heptonate 7-phosphate => 3-Dehydroquinate + phosphate in the cytosol. 3-dehydroquinate synthase (EC 4.2.3.4), encoded by g.208134.CDS.2754.
- 3-Dehydroquinate => 3-Dehydroshikimate + H2O in the cytosol. 3-dehydroquinate dehydratase, irreversible (EC 4.2.1.10), encoded by g.208134.CDS.2464.
- 3-Dehydroshikimate + H+ + NADPH <=> NADP+ + Shikimate in the cytosol. shikimate dehydrogenase (EC 1.1.1.25, 1.1.1.282), encoded by g.208134.CDS.2661 or g.208134.CDS.3547 or g.208134.CDS.1547.
- ATP + Shikimate => ADP + H+ + Shikimate 5-phosphate in the cytosol. shikimate kinase (EC 2.7.1.71), encoded by g.208134.CDS.2725.
- Phosphoenolpyruvate + Shikimate 5-phosphate <=> 5-O-(1-Carboxyvinyl)-3-phosphoshikimate + phosphate in the cytosol. 3-phosphoshikimate 1-carboxyvinyltransferase (EC 2.5.1.19), encoded by g.208134.CDS.3111.
- 5-O-(1-Carboxyvinyl)-3-phosphoshikimate => chorismate + phosphate in the cytosol. chorismate synthase (EC 4.2.3.5), encoded by g.208134.CDS.2043.
- chorismate => Prephenate in the cytosol. chorismate mutase (EC 5.4.99.5), encoded by g.208134.CDS.2841.
- L-Arogenate + Oxaloacetate <=> L-aspartate(1-) + Prephenate in the cytosol. L-arogenate:2-oxoglutarate aminotransferase, encoded by g.208134.CDS.581 or g.208134.CDS.4604.
- H+ + Prephenate => CO2 + H2O + keto-phenylpyruvate in the cytosol. prephenate dehydratase (EC 4.2.1.51, 4.2.1.91), encoded by g.208134.CDS.955.
- 2-Oxoglutarate + L-phenylalanine <=> L-glutamate(1-) + keto-phenylpyruvate in the cytosol. Phenylalanine Transaminase (EC 2.6.1.1, 2.6.1.5, 2.6.1.57), encoded by g.208134.CDS.2153 and (g.208134.CDS.4604 or g.208134.CDS.581).
- O2 + keto-phenylpyruvate => 2-Hydroxyphenylacetate + CO2 in the cytosol. Phenylpyruvate:Oxygen Oxidoreductase (Hydroxylating, Decarboxylating) (EC 1.13.11.27), encoded by g.208134.CDS.4345 or g.208134.CDS.4345.
- cis-3-(3-carboxyethenyl)-3,5-cyclohexadiene-1,2-diol + NAD+ => 2,3-dihydroxicinnamic acid + H+ + NADH in the cytosol. 2,3-dihydroxycinnamate dehydrogenase (EC 1.3.1.87), encoded by g.208134.CDS.3876.
- H+ + Melilotate + NADH + O2 => 3-(2,3-Dihydroxyphenyl)propanoate + H2O + NAD+ in the cytosol. Melilotate 3-monooxygenase, encoded by g.208134.CDS.3399.
- H2O + 2-Oxopent-4-enoate => 4-Hydroxy-2-oxopentanoate in the cytosol. 2-oxopent-4-enoate hydratase (EC 4.2.1.80), encoded by g.208134.CDS.4765.
- 4-Hydroxy-2-oxopentanoate => acetaldehyde + pyruvate in the cytosol. 4-hydroxy-2-oxopentanoate aldolase (EC 4.1.2, 4.1.2.n4, 4.1.3.39), encoded by g.208134.CDS.4440 or g.208134.CDS.4440.
- ATP + CoA + phenylacetate => AMP + phenylacetyl-CoA(4-) + Diphosphate in the cytosol. Phenylacetate Coenzyme A Ligase (EC 6.2.1.30), no gene assigned.
- H2O + O2 + phenylacetyl-CoA(4-) => cis-dihydrodiol derivative of phenylacetyl-CoA in the cytosol. predicted multicomponent oxygenase/reductase subunit for phenylacetic acid degradation, no gene assigned.
- CoA + cis-dihydrodiol derivative of phenylacetyl-CoA + H2O => Acetyl-CoA + 3-hydroxyadipyl-CoA in the cytosol. Beta-ketoadipyl-CoA thiolase, no gene assigned.
- H+ + L-phenylalanine => CO2 + 2-phenylethanaminium in the cytosol. L-Phenylalanine Carboxy-Lyase (EC 4.1.1.28, 4.1.1.53), encoded by g.208134.CDS.2639.
- H+ + NADH + O2 + Phenylpropanoate => cis-3-(3-carboxyethyl)-3,5-cyclohexadiene-1,2-diol + NAD+ in the cytosol. Phenylpropanoate Dioxygenase (EC 1.14.12.19), encoded by g.208134.CDS.3332 and unknown gene.
- cis-3-(3-carboxyethyl)-3,5-cyclohexadiene-1,2-diol + NAD+ => 3-(2,3-Dihydroxyphenyl)propanoate + H+ + NADH in the cytosol. 2,3-dihydroxyphenylpropionate dehydrogenase (EC 1.3.1.87), encoded by g.208134.CDS.3876.

Subsystem: Phenylalanine metabolism